Pathway: beta-Alanine metabolism - Sphingobium sp. YG1
KEGG pathway spyg00410
Organism: Sphingobium sp. YG1 (Prokaryotes > Bacteria > Alphaproteobacteria > Sphingobium)
Genes are placed on KEGG's reference pathway by orthology. The organism may not use every step.
Class: Metabolism > Metabolism of other amino acids

Reactions:
* Propenoyl-CoA <=> 3-Hydroxypropionyl-CoA. 3-Hydroxypropionyl-CoA <=> Propenoyl-CoA + H2O (R03045, EC 4.2.1.17). Catalysed by enoyl-CoA hydratase: YGS_C1P0431, YGS_C2P1089; 3-hydroxyacyl-CoA dehydrogenase / enoyl-CoA hydratase / 3-hydroxybutyryl-CoA epimerase: YGS_C1P0425.
* 3-Oxopropanoate => Acetyl-CoA. 3-Oxopropanoate + CoA + NAD+ <=> Acetyl-CoA + CO2 + NADH + H+ (R00705, EC 1.2.1.18, 1.2.1.27). Catalysed by malonate-semialdehyde dehydrogenase (acetylating) / methylmalonate-semialdehyde dehydrogenase: YGS_C2P1086.
* 3-Oxopropanoate => Acetyl-CoA. 3-Oxopropanoate + CoA + NADP+ <=> Acetyl-CoA + CO2 + NADPH + H+ (R00706, EC 1.2.1.18). Catalysed by malonate-semialdehyde dehydrogenase (acetylating) / methylmalonate-semialdehyde dehydrogenase: YGS_C2P1086.
* beta-Alanine => Pantothenate. ATP + (R)-Pantoate + beta-Alanine <=> AMP + Diphosphate + Pantothenate (R02473, EC 6.3.2.1). Catalysed by pantoate--beta-alanine ligase: YGS_C1P2574.
* 3-Aminopropanal => beta-Alanine. 3-Aminopropanal + NAD+ + H2O <=> beta-Alanine + NADH + H+ (R00904, EC 1.2.1.3). Catalysed by aldehyde dehydrogenase (NAD+): YGS_C1P1170, YGS_C1P2757, YGS_C2P0067, YGS_C2P0406, YGS_C2P0562, YGS_C2P0721, YGS_C2P1470.
* 4-Aminobutyraldehyde => 4-Aminobutanoate. 4-Aminobutyraldehyde + NAD+ + H2O <=> 4-Aminobutanoate + NADH + H+ (R02549, EC 1.2.1.3). Catalysed by aldehyde dehydrogenase (NAD+): YGS_C1P1170, YGS_C1P2757, YGS_C2P0067, YGS_C2P0406, YGS_C2P0562, YGS_C2P0721, YGS_C2P1470.
